Organism: Homo sapiens
Category: Metabolic

## Description
A triglyceride (TG, triacylglycerol, TAG, or triacylglyceride) is an ester derived from glycerol and three fatty acids. Triglycerides are the main constituents of body fat in humans and other animals, as well as vegetable fat. They are also present in the blood to enable the bidirectional transference of adipose fat and blood glucose from the liver, and are a major component of human skin oils. (Wikipedia) De novo biosynthesis of triglycerides is also known as the phosphatidic acid pathway, and it is mainly associated with the liver and adipose tissue. All membrane-localized enzymes are coloured dark green in the image. First, dihydroxyacetone phosphate (or glycerone phosphate) from glycolysis is used by the cytosolic enzyme glycerol-3-phosphate dehydrogenase [NAD(+)] to synthesize sn-glycerol 3-phosphate. Second, the mitochondrial outer membrane enzyme glycerol-3-phosphate acyltransferase esterifies an acyl-group to the sn-1 position of sn-glycerol 3-phosphate to form 1-acyl-sn-glycerol 3-phosphate (lysophosphatidic acid or LPA). The next three steps are localized to the endoplasmic reticulum membrane. The enzyme 1-acyl-sn-glycerol-3-phosphate acyltransferase converts LPA into phosphatidic acid (1,2-diacyl-sn-glycerol 3-phosphate) by esterifying an acyl-group to the sn-2 position of the glycerol backbone. Next, magnesium-dependent phosphatidate phosphatase catalyzes the conversion of phosphatidic acid into diacylglycerol. Last, the enzyme diacylglycerol O-acyltransferase synthesizes triacylglycerol from diacylglycerol and a fatty acyl-CoA.

## Proteins
Glycerol-3-phosphate acyltransferase 1, mitochondrial (GPAM, Q9HCL2); Glycerol-3-phosphate dehydrogenase [NAD(+)], cytoplasmic (GPD1, P21695); 1-acyl-sn-glycerol-3-phosphate acyltransferase alpha (AGPAT1, Q99943); Diacylglycerol O-acyltransferase 1 (DGAT1, O75907); Phosphatidate phosphatase LPIN1 (LPIN1, Q14693)

## Metabolites
Anteisoheneicosanoyl-CoA; Coenzyme A; DG(i-20:0/a-21:0/0:0); Dihydroxyacetone phosphate; Glycerol 3-phosphate; Hydrogen Ion; Isoeicosanoyl-CoA; LPA(i-20:0/0:0); NAD; NADH; PA(i-20:0/a-21:0); Palmityl-CoA; Phosphate; TG(i-20:0/a-21:0/16:0); Water

## Reactions and transport
1. NADH + Dihydroxyacetone phosphate + Hydrogen Ion => NAD + Glycerol 3-phosphate; catalyst: Glycerol-3-phosphate dehydrogenase [NAD(+)], cytoplasmic (GPD1)
2. Isoeicosanoyl-CoA + Glycerol 3-phosphate => Coenzyme A + LPA(i-20:0/0:0); catalyst: Glycerol-3-phosphate acyltransferase 1, mitochondrial (GPAM)
3. LPA(i-20:0/0:0) + Anteisoheneicosanoyl-CoA => Coenzyme A + PA(i-20:0/a-21:0); catalyst: 1-acyl-sn-glycerol-3-phosphate acyltransferase alpha (AGPAT1)
4. PA(i-20:0/a-21:0) + Water => DG(i-20:0/a-21:0/0:0) + Phosphate; catalyst: Phosphatidate phosphatase LPIN1 (LPIN1)
5. Palmityl-CoA + DG(i-20:0/a-21:0/0:0) => Coenzyme A + TG(i-20:0/a-21:0/16:0); catalyst: Diacylglycerol O-acyltransferase 1 (DGAT1)

## Linked pathways
Glycolysis via Dihydroxyacetone phosphate

## References
PMID 18238778, PMID 21873652, PMID 16214399, PMID 8944226, PMID 24549054, PMID 7772607, PMID 14702039, PMID 17974005

Pathway: De Novo Triacylglycerol Biosynthesis TG(i-20:0/a-21:0/16:0) (SMP0040306, PW041210)